Pathway: Porphyrin metabolism - Rickettsia typhi Wilmington
KEGG pathway rty00860
Organism: Rickettsia typhi Wilmington (Prokaryotes > Bacteria > Alphaproteobacteria > Rickettsia)
Projected from a reference pathway through KEGG orthologs, so not all of it need apply to this organism.
Class: Metabolism > Metabolism of cofactors and vitamins

Heme biosynthesis, plants and bacteria, glutamate => heme (module M00121, partly present)
(1) L-Glutamate => L-Glutamyl-tRNA(Glu). tRNA(Glu) + L-Glutamate + ATP <=> L-Glutamyl-tRNA(Glu) + Diphosphate + AMP (R05578, EC 6.1.1.17). Catalysed by glutamyl-tRNA synthetase: gltX1 (RT0316), gltX2 (RT0614).
(2) L-Glutamyl-tRNA(Glu) => (S)-4-Amino-5-oxopentanoate. Reaction R04109. No gene is listed for this step.
(3) (S)-4-Amino-5-oxopentanoate => 5-Aminolevulinate. Reaction R02272. No gene is listed for this step.
(4) 5-Aminolevulinate => Porphobilinogen. 2 5-Aminolevulinate <=> Porphobilinogen + 2 H2O (R00036, EC 4.2.1.24). Catalysed by porphobilinogen synthase: hemB (RT0528).
(5) Porphobilinogen => Hydroxymethylbilane. 4 Porphobilinogen + H2O <=> Hydroxymethylbilane + 4 Ammonia (R00084, EC 2.5.1.61). Catalysed by hydroxymethylbilane synthase: hemC (RT0453).
(6) Hydroxymethylbilane => Uroporphyrinogen III. Reaction R03165. No gene is listed for this step.
(7) Uroporphyrinogen III => Coproporphyrinogen III. Uroporphyrinogen III <=> Coproporphyrinogen III + 4 CO2 (R03197, EC 4.1.1.37). Catalysed by uroporphyrinogen decarboxylase: hemE (RT0877).
(8) Coproporphyrinogen III => Protoporphyrinogen IX. Coproporphyrinogen III + Oxygen <=> Protoporphyrinogen IX + 2 CO2 + 2 H2O (R03220, EC 1.3.3.3). Catalysed by coproporphyrinogen III oxidase: hemF (RT0874).
(9) Protoporphyrinogen IX => Protoporphyrin. Protoporphyrinogen IX + 3 Acceptor <=> Protoporphyrin + 3 Reduced acceptor (R12605, EC 1.3.99.-). Catalysed by protoporphyrinogen IX oxidase: RT0875.
(10) Protoporphyrin => Heme. Protoporphyrin + Fe2+ <=> Heme + 2 H+ (R00310, EC 4.98.1.1). Catalysed by protoporphyrin/coproporphyrin ferrochelatase: hemH (RT0876).

Further reactions
- Coproporphyrin III => Fe-coproporphyrin III. Fe-coproporphyrin III + 2 H+ <=> Coproporphyrin III + Fe2+ (R11329, EC 4.99.1.9). Catalysed by protoporphyrin/coproporphyrin ferrochelatase: hemH.
- Glycine => 5-Aminolevulinate. Succinyl-CoA + Glycine <=> 5-Aminolevulinate + CoA + CO2 (R00830, EC 2.3.1.37). Catalysed by 5-aminolevulinate synthase: hemA (RT0829).
- Uroporphyrinogen I => Coproporphyrinogen I. Uroporphyrinogen I <=> Coproporphyrinogen I + 4 CO2 (R04972, EC 4.1.1.37). Catalysed by uroporphyrinogen decarboxylase: hemE.
